One subsystem of CS_bin_20_pep (JianfengLiu1/Biohydrogen_GEMs_iMeta), a genome-scale metabolic model of an organism or community that the file does not name: 5 reactions and 5 genes.
The model file names no subsystems; reactions are grouped by the subsystem or pathway that their identifiers have in BiGG, VMH, KEGG or MetaCyc, so a group may be only a fragment of its pathway.

reaction | equation | compartment | EC | gene rule | PMID
Phosphoglycerate dehydrogenase | 3-Phospho-D-glycerate + NAD+ → 3-Phosphohydroxypyruvate + H+ + NADH | cytosol | 1.1.1.95 | CS_bin_20_GM001388 | -
Phosphoserine transaminase | 3-Phosphohydroxypyruvate + L-Glutamate → 2-Oxoglutarate + O-Phospho-L-serine | cytosol | 2.6.1.52 | - | -
Phosphoserine phosphatase (L-serine) | H2O + O-Phospho-L-serine → Phosphate + L-Serine | cytosol | 3.1.3.3 | CS_bin_20_GM000794 or CS_bin_20_GM001213 | -
Glycine hydroxymethyltransferase, reversible | L-Serine + 5,6,7,8-Tetrahydrofolate ⇌ Glycine + H2O + 5,10-Methylenetetrahydrofolate | cytosol | 2.1.2.1 | CS_bin_20_GM001784 | -
L-serine deaminase | L-Serine → Ammonium + Pyruvate | cytosol | 4.3.1.15, 4.3.1.17, 4.3.1.19 | CS_bin_20_GM000598 | -

Genes: CS_bin_20_GM001784, CS_bin_20_GM001388, CS_bin_20_GM000794, CS_bin_20_GM001213, CS_bin_20_GM000598

Subsystem: Glycine and Serine Metabolism